Glucosinolate biosynthesis in Corynebacterium diphtheriae
Subsystem of 1717.498 (emmamglass/Bacterial_Pathogens_GENRE_Database), a genome-scale metabolic model of Corynebacterium diphtheriae. It holds 6 reactions and 1 gene.
The model file names no subsystems; reactions are grouped by the subsystem or pathway that their identifiers have in BiGG, VMH, KEGG or MetaCyc, so a group may be only a fragment of its pathway.
The model names genes by KEGG entries, such as cdi:DIP1127. These are probably homologs, not this organism's own genes.

1. 2-(2'-methylthio)ethylmalate hydroxymutase, EC 5.4.4.-
   2-(2'-Methylthio)ethylmalate ⇌ 3-(2'-Methylthio)ethylmalate  (cytosol)
   Genes: cdi:DIP1127

2. 2-(3'-methylthio)heptylmalate hydroxymutase, EC 5.4.4.-
   2-(7'-Methylthio)heptylmalate ⇌ 3-(7'-Methylthio)heptylmalate  (cytosol)
   Genes: cdi:DIP1127

3. 2-(3'-methylthio)butylmalate hydroxymutase, EC 5.4.4.-
   2-(4'-Methylthio)butylmalate ⇌ 3-(4'-Methylthio)butylmalate  (cytosol)
   Genes: cdi:DIP1127

4. 2-(3'-methylthio)pentylmalate hydroxymutase, EC 5.4.4.-
   2-(5'-Methylthio)pentylmalate ⇌ 3-(5'-Methylthio)pentylmalate  (cytosol)
   Genes: cdi:DIP1127

5. 2-(3'-methylthio)hexylmalate hydroxymutase, EC 5.4.4.-
   2-(6'-Methylthio)hexylmalate ⇌ 3-(6'-Methylthio)hexylmalate  (cytosol)
   Genes: cdi:DIP1127

6. 2-(3'-methylthio)propylmalate hydroxymutase, EC 5.4.4.-
   2-(3'-Methylthio)propylmalate ⇌ 3-(3'-Methylthio)propylmalate  (cytosol)
   Genes: cdi:DIP1127